A KEGG organism pathway
Organism: Sorangium cellulosum So ce56 (Prokaryotes > Bacteria > Myxococcota > Sorangium)
The steps and any description are KEGG's general ones. This genome's genes are matched to them by orthology.

Reactions:
* 2-Oxoglutarate + Taurine => L-Glutamate + Sulfoacetaldehyde. Taurine + 2-Oxoglutarate <=> Sulfoacetaldehyde + L-Glutamate (R01684, EC 2.6.1.55). Catalysed by taurine---2-oxoglutarate transaminase: gabT1 (sce6419).
* Taurine => 5-L-Glutamyl-taurine. (5-L-Glutamyl)-peptide + Taurine <=> Peptide + 5-L-Glutamyl-taurine (R01687, EC 2.3.2.2). Catalysed by gamma-glutamyltranspeptidase / glutathione hydrolase: ggt1 (sce1211), ggt2 (sce8286), ggt3 (sce8554).
* L-Alanine <=> Pyruvate. L-Alanine + NAD+ + H2O <=> Pyruvate + Ammonia + NADH + H+ (R00396, EC 1.4.1.1). Catalysed by alanine dehydrogenase: ald (sce8152).

Name of this pathway: Taurine and hypotaurine metabolism - Sorangium cellulosum So ce56
KEGG pathway scl00430
Class: Metabolism > Metabolism of other amino acids
